Degradation of aromatic compounds - Leptidea sinapis (Wood White)
KEGG pathway lsin01220
Organism: Leptidea sinapis (Wood White) (Eukaryotes > Animals > Insects > Lepidoptera)
Projected from a reference pathway through KEGG orthologs, so not all of it need apply to this organism.
Class: Pathway map

## Reactions
- epsilon-Caprolactone => 6-Hydroxyhexanoic acid. epsilon-Caprolactone + H2O <=> 6-Hydroxyhexanoic acid (R03751, EC 3.1.1.17). Catalysed by gluconolactonase: 126970528, 126970588.
- 6-Hydroxyhexanoic acid => Adipate semialdehyde. 6-Hydroxyhexanoic acid + NADP+ <=> Adipate semialdehyde + NADPH + H+ (R05231, EC 1.1.1.2). Catalysed by alcohol dehydrogenase (NADP+): 126967451, 126967452.
- 1-Hydroxymethylnaphthalene => 1-Naphthaldehyde. 1-Hydroxymethylnaphthalene + NAD+ <=> 1-Naphthaldehyde + NADH + H+ (R06917, EC 1.1.1.1). Catalysed by S-(hydroxymethyl)glutathione dehydrogenase / alcohol dehydrogenase: Fdh (126966073).
- (2-Naphthyl)methanol => 2-Naphthaldehyde. (2-Naphthyl)methanol + NAD+ <=> 2-Naphthaldehyde + NADH + H+ (R06927, EC 1.1.1.1). Catalysed by S-(hydroxymethyl)glutathione dehydrogenase / alcohol dehydrogenase: Fdh.
